A KEGG organism pathway
Organism: Corynebacterium sp. sy039 (Prokaryotes > Bacteria > Actinomycetota > Corynebacterium)
The steps and any description are KEGG's general ones. This genome's genes are matched to them by orthology.

[Reactions]
UDP-glucose <=> UDP-glucuronate. UDP-glucose + H2O + 2 NAD+ <=> UDP-glucuronate + 2 NADH + 2 H+ (R00286, EC 1.1.1.22). Catalysed by UDPglucose 6-dehydrogenase: FQV43_00680.
D-Glucose 1-phosphate => UDP-glucose. UTP + D-Glucose 1-phosphate <=> Diphosphate + UDP-glucose (R00289, EC 2.7.7.9). Catalysed by UTP--glucose-1-phosphate uridylyltransferase: FQV43_02990.
D-Ribulose 5-phosphate <=> D-Xylulose 5-phosphate (R01529, EC 5.1.3.1). Catalysed by ribulose-phosphate 3-epimerase: rpe (FQV43_05435).

Name of this pathway: Pentose and glucuronate interconversions - Corynebacterium sp. sy039
KEGG pathway cory00040
Class: Metabolism > Carbohydrate metabolism
